PEPTIDOGLYCANSYN-PWY2 in an organism or community that the file does not name
Subsystem of Andres (Talon-Jost/SynCom), a genome-scale metabolic model of an organism or community that the file does not name. It holds 14 reactions and 13 genes.

reaction | equation | compartment | EC | gene rule | PMID
glutamate racemase | L-Glutamate ⇌ D-Glutamate | cytosol | 5.1.1.3 | gnl_DSMZ_unitig_0_quiver_consensus_2224877_2225908 or gnl_DSMZ_unitig_0_quiver_consensus_3787173_3787856 or gnl_DSMZ_unitig_0_quiver_consensus_4082513_4083709 | -
UDP-N-acetylmuramoyl-L-alanine:D-glutamate ligase(ADP-forming) | ATP + D-Glutamate + UDP-N-acetylmuramoyl-L-alanine → Phosphate + H+ + ADP + UDP-N-acetylmuramoyl-L-alanyl-D-glutamate | cytosol | 6.3.2.9 | gnl_DSMZ_unitig_0_quiver_consensus_5833252_5831918 | -
UDP-N-acetylmuramoyl-L-alanyl-D-glutamate:(L)-meso-2,6-diaminoheptanedioate gamma-ligase (ADP-forming) | ATP + meso-2,6-Diaminopimelate + UDP-N-acetylmuramoyl-L-alanyl-D-glutamate → Phosphate + H+ + ADP + UDP-N-acetylmuramoyl-L-alanyl-D-gamma-glutamyl-meso-2-6-diaminopimelate | cytosol | 6.3.2.13 | gnl_DSMZ_unitig_0_quiver_consensus_5837146_5835773 | -
UDP-N-acetylmuramoyl-L-alanyl-D-glutamyl-meso-2,6-diaminoheptanedioate:D-alanyl-D-alanine ligase(ADP-forming) | ATP + Ala-Ala + UDP-N-acetylmuramoyl-L-alanyl-D-gamma-glutamyl-meso-2-6-diaminopimelate → Phosphate + H+ + ADP + UDP-N-acetylmuramoyl-L-alanyl-D-glutamyl-6-carboxy-L-lysyl-D-alanyl- D-alanine | cytosol | 6.3.2.10 | gnl_DSMZ_unitig_0_quiver_consensus_5835651_5834377 | -
UDP-N-acetylmuramoyl-L-alanyl-gamma-D-glutamyl-meso-2,6-diaminopimeloyl-D-alanyl-D-alanine:undecaprenyl-phosphate phospho-N-acetylmuramoyl-pentapeptide-transferase | UDP-N-acetylmuramoyl-L-alanyl-D-glutamyl-6-carboxy-L-lysyl-D-alanyl- D-alanine + Undecaprenylphosphate ⇌ UMP + Undecaprenyl-diphospho-N-acetylmuramoyl-L-alanyl-D-glutamyl-meso-2-6-diaminopimeloyl-D-alanyl-D-alanine | cytosol | 2.7.8.13 | gnl_DSMZ_unitig_0_quiver_consensus_5834332_5833268 | -
UDPMurAc(oyl-L-Ala-D-gamma-Glu-L-Lys-D-Ala-D-Ala):undecaprenyl-phosphate phospho-N-acetylmuramoyl-pentapeptide-transferase | Undecaprenylphosphate + UDPMurAc(oyl-L-Ala-D-gamma-Glu-L-Lys-D-Ala-D-Ala) ⇌ UMP + MurAc(oyl-L-Ala-D-gamma-Glu-L-Lys-D-Ala-D-Ala)-diphospho- undecaprenol | cytosol | 2.7.8.13 | gnl_DSMZ_unitig_0_quiver_consensus_5834332_5833268 | -
UDP-N-acetyl-D-glucosamine:N-acetyl-alpha-D-muramyl(oyl-L-Ala-gamma-D-Glu-L-Lys-D-Ala-D-Ala)-diphosphoundecaprenol 4-beta-N-acetylglucosaminlytransferase | UDP-N-acetylglucosamine + MurAc(oyl-L-Ala-D-gamma-Glu-L-Lys-D-Ala-D-Ala)-diphospho- undecaprenol ⇌ UDP + Undecaprenyl-diphospho-N-acetylmuramoyl-(N-acetylglucosamine)-L-alanyl-gamma-D-glutamyl-L-lysyl-D-alanyl-D-alanine | cytosol | 2.4.1.227 | gnl_DSMZ_unitig_0_quiver_consensus_5830696_5829659 | -
UDP-N-acetyl-D-glucosamine:undecaprenyl-diphospho-N-acetylmuramoyl-L-alanyl-gamma-D-glutamyl-meso-2,6-diaminopimeloyl-D-alanyl-D-alanine 4-beta-N-acetylglucosaminlytransferase | UDP-N-acetylglucosamine + Undecaprenyl-diphospho-N-acetylmuramoyl-L-alanyl-D-glutamyl-meso-2-6-diaminopimeloyl-D-alanyl-D-alanine ⇌ UDP + Undecaprenyl-diphospho-N-acetylmuramoyl--N-acetylglucosamine-L-ala-D-glu-meso-2-6-diaminopimeloyl-D-ala-D-ala | cytosol | 2.4.1.227 | gnl_DSMZ_unitig_0_quiver_consensus_5830696_5829659 | -
Phosphoenolpyruvate:UDP-N-acetyl-D-glucosamine 1-carboxyvinyl-transferase | Phosphoenolpyruvate + UDP-N-acetylglucosamine → Phosphate + UDP-N-acetylglucosamine enolpyruvate | cytosol | 2.5.1.7 | gnl_DSMZ_unitig_0_quiver_consensus_1069546_1070808 | -
UDP-N-acetylmuramate:NADP+ oxidoreductase | H+ + NADH + UDP-N-acetylglucosamine enolpyruvate → NAD + UDP-MurNAc | cytosol | 1.3.1.98, 1.1.1.158 | gnl_DSMZ_unitig_0_quiver_consensus_1951535_1952539 | -
UDP-N-acetylmuramate:L-alanine ligase (ADP-forming) | ATP + L-Alanine + UDP-MurNAc → Phosphate + H+ + ADP + UDP-N-acetylmuramoyl-L-alanine | cytosol | 6.3.2.8 | gnl_DSMZ_unitig_0_quiver_consensus_5829615_5828245 | -
UDP-N-acetylmuramate:NADP+ oxidoreductase | H+ + NADPH + UDP-N-acetylglucosamine enolpyruvate → NADP + UDP-MurNAc | cytosol | 1.3.1.98, 1.1.1.158 | gnl_DSMZ_unitig_0_quiver_consensus_1951535_1952539 | -
D-AlanineD-Alanine ligase (ADP-forming) | ATP + 2 D-Alanine → Phosphate + H+ + ADP + Ala-Ala | cytosol | 6.3.2.4 | gnl_DSMZ_unitig_0_quiver_consensus_5828137_5827250 or gnl_DSMZ_unitig_0_quiver_consensus_5947535_5946447 | -
UDP-N-acetylmuramoyl-L-alanyl-D-glutamyl-L-lysine:alanyl-D-alanine ligase (ADP-forming) | ATP + Ala-Ala + UDP-N-acetylmuramoyl-L-alanyl-D-glutamyl-L-lysine → Phosphate + H+ + ADP + UDP-N-acetylmuramoyl-L-alanyl-D-glutamyl-L-lysyl-D-alanyl-D-alanine | cytosol | 6.3.2.10 | gnl_DSMZ_unitig_0_quiver_consensus_5835651_5834377 | -

Genes: gnl_DSMZ_unitig_0_quiver_consensus_2224877_2225908, gnl_DSMZ_unitig_0_quiver_consensus_3787173_3787856, gnl_DSMZ_unitig_0_quiver_consensus_4082513_4083709, gnl_DSMZ_unitig_0_quiver_consensus_1069546_1070808, gnl_DSMZ_unitig_0_quiver_consensus_5828137_5827250, gnl_DSMZ_unitig_0_quiver_consensus_5947535_5946447, gnl_DSMZ_unitig_0_quiver_consensus_5833252_5831918, gnl_DSMZ_unitig_0_quiver_consensus_5837146_5835773, gnl_DSMZ_unitig_0_quiver_consensus_1951535_1952539, gnl_DSMZ_unitig_0_quiver_consensus_5829615_5828245, gnl_DSMZ_unitig_0_quiver_consensus_5835651_5834377, gnl_DSMZ_unitig_0_quiver_consensus_5830696_5829659, gnl_DSMZ_unitig_0_quiver_consensus_5834332_5833268